Reactions with no subsystem in Komagataella phaffii GS115 (part 128 of 129)
Subsystem of modelPP_EST (edkerk/pcSecYeastSpecies), a genome-scale metabolic model of Komagataella phaffii GS115. It holds 18090 reactions and 849 genes.

reaction | equation | compartment | EC | gene rule | PMID
r_PAS_chr4_0246_peptide_translation | 1134 H2O + 567 ATP + 567 GTP + 6 L-Tyrosyl-tRNA(Tyr) + 18 L-Alanyl-tRNA(Ala) + 21 L-Arginyl-tRNA(Arg) + 9 L-Asparaginyl-tRNA(Asn) + 8 L-Glutaminyl-tRNA(Gln) + 23 Glycyl-tRNA(Gly) + 9 L-Histidyl-tRNA(His) + 18 L-Isoleucyl-tRNA(Ile) + 26 L-Leucyl-tRNA(Leu) + 25 L-Lysine-tRNA (Lys) + 6 L-Methionyl-tRNA (Met) + 11 L-Phenylalanyl-tRNA(Phe) + 13 L-Prolyl-tRNA(Pro) + 9 L-Seryl-tRNA(Ser) + 13 L-Threonyl-tRNA(Thr) + L-Tryptophanyl-tRNA(Trp) + 26 L-Valyl-tRNA(Val) + 20 L-Aspartyl-tRNA(Asp) + 21 L-Glutamyl-tRNA(Glu) → 1134 H+ + 1134 Phosphate + 567 ADP + 567 GDP + 6 tRNA(Tyr) + 18 tRNA(Ala) + 21 tRNA(Arg) + 9 tRNA(Asn) + 8 tRNA(Gln) + 23 tRNA(Gly) + 9 tRNA(His) + 18 tRNA(Ile) + 26 tRNA(Leu) + 25 tRNA(Lys) + 6 tRNA(Met) + 11 tRNA(Phe) + 13 tRNA(Pro) + 9 tRNA(Ser) + 13 tRNA(Thr) + tRNA(Trp) + 26 tRNA(Val) + 20 tRNA(Asp) + 21 tRNA (Glu) + PAS_chr4_0246_peptide | cytoplasm | - | - | -
r_PAS_chr4_0258_peptide_translation | 1338 H2O + 669 ATP + 669 GTP + 7 L-Tyrosyl-tRNA(Tyr) + 16 L-Alanyl-tRNA(Ala) + 9 L-Arginyl-tRNA(Arg) + 17 L-Asparaginyl-tRNA(Asn) + 2 L-Cysteinyl-tRNA(Cys) + 10 L-Glutaminyl-tRNA(Gln) + 12 Glycyl-tRNA(Gly) + 14 L-Histidyl-tRNA(His) + 25 L-Isoleucyl-tRNA(Ile) + 38 L-Leucyl-tRNA(Leu) + 39 L-Lysine-tRNA (Lys) + 7 L-Methionyl-tRNA (Met) + 12 L-Phenylalanyl-tRNA(Phe) + 15 L-Prolyl-tRNA(Pro) + 30 L-Seryl-tRNA(Ser) + 22 L-Threonyl-tRNA(Thr) + 2 L-Tryptophanyl-tRNA(Trp) + 21 L-Valyl-tRNA(Val) + 15 L-Aspartyl-tRNA(Asp) + 21 L-Glutamyl-tRNA(Glu) → 1338 H+ + 1338 Phosphate + 669 ADP + 669 GDP + 7 tRNA(Tyr) + 16 tRNA(Ala) + 9 tRNA(Arg) + 17 tRNA(Asn) + 2 tRNA(Cys) + 10 tRNA(Gln) + 12 tRNA(Gly) + 14 tRNA(His) + 25 tRNA(Ile) + 38 tRNA(Leu) + 39 tRNA(Lys) + 7 tRNA(Met) + 12 tRNA(Phe) + 15 tRNA(Pro) + 30 tRNA(Ser) + 22 tRNA(Thr) + 2 tRNA(Trp) + 21 tRNA(Val) + 15 tRNA(Asp) + 21 tRNA (Glu) + PAS_chr4_0258_peptide | cytoplasm | - | - | -
r_PAS_chr4_0267_peptide_translation | 514 H2O + 257 ATP + 257 GTP + 5 L-Tyrosyl-tRNA(Tyr) + 4 L-Alanyl-tRNA(Ala) + 12 L-Arginyl-tRNA(Arg) + 5 L-Asparaginyl-tRNA(Asn) + 6 L-Glutaminyl-tRNA(Gln) + 8 Glycyl-tRNA(Gly) + 2 L-Histidyl-tRNA(His) + 9 L-Isoleucyl-tRNA(Ile) + 8 L-Leucyl-tRNA(Leu) + 15 L-Lysine-tRNA (Lys) + 3 L-Methionyl-tRNA (Met) + L-Phenylalanyl-tRNA(Phe) + 5 L-Prolyl-tRNA(Pro) + 18 L-Seryl-tRNA(Ser) + 3 L-Threonyl-tRNA(Thr) + 12 L-Valyl-tRNA(Val) + 5 L-Aspartyl-tRNA(Asp) + 7 L-Glutamyl-tRNA(Glu) → 514 H+ + 514 Phosphate + 257 ADP + 257 GDP + 5 tRNA(Tyr) + 4 tRNA(Ala) + 12 tRNA(Arg) + 5 tRNA(Asn) + 6 tRNA(Gln) + 8 tRNA(Gly) + 2 tRNA(His) + 9 tRNA(Ile) + 8 tRNA(Leu) + 15 tRNA(Lys) + 3 tRNA(Met) + tRNA(Phe) + 5 tRNA(Pro) + 18 tRNA(Ser) + 3 tRNA(Thr) + 12 tRNA(Val) + 5 tRNA(Asp) + 7 tRNA (Glu) + PAS_chr4_0267_peptide | cytoplasm | - | - | -
r_PAS_chr4_0278_peptide_translation | 2090 H2O + 1045 ATP + 1045 GTP + 14 L-Tyrosyl-tRNA(Tyr) + 58 L-Alanyl-tRNA(Ala) + 21 L-Arginyl-tRNA(Arg) + 14 L-Asparaginyl-tRNA(Asn) + 14 L-Glutaminyl-tRNA(Gln) + 20 Glycyl-tRNA(Gly) + 7 L-Histidyl-tRNA(His) + 21 L-Isoleucyl-tRNA(Ile) + 56 L-Leucyl-tRNA(Leu) + 73 L-Lysine-tRNA (Lys) + 8 L-Methionyl-tRNA (Met) + 9 L-Phenylalanyl-tRNA(Phe) + 10 L-Prolyl-tRNA(Pro) + 41 L-Seryl-tRNA(Ser) + 27 L-Threonyl-tRNA(Thr) + 2 L-Tryptophanyl-tRNA(Trp) + 34 L-Valyl-tRNA(Val) + 40 L-Aspartyl-tRNA(Asp) + 53 L-Glutamyl-tRNA(Glu) → 2090 H+ + 2090 Phosphate + 1045 ADP + 1045 GDP + 14 tRNA(Tyr) + 58 tRNA(Ala) + 21 tRNA(Arg) + 14 tRNA(Asn) + 14 tRNA(Gln) + 20 tRNA(Gly) + 7 tRNA(His) + 21 tRNA(Ile) + 56 tRNA(Leu) + 73 tRNA(Lys) + 8 tRNA(Met) + 9 tRNA(Phe) + 10 tRNA(Pro) + 41 tRNA(Ser) + 27 tRNA(Thr) + 2 tRNA(Trp) + 34 tRNA(Val) + 40 tRNA(Asp) + 53 tRNA (Glu) + PAS_chr4_0278_peptide | cytoplasm | - | - | -
r_PAS_chr4_0292_peptide_translation | 546 H2O + 273 ATP + 273 GTP + 4 L-Tyrosyl-tRNA(Tyr) + 13 L-Alanyl-tRNA(Ala) + 13 L-Arginyl-tRNA(Arg) + 3 L-Asparaginyl-tRNA(Asn) + 7 L-Glutaminyl-tRNA(Gln) + 9 Glycyl-tRNA(Gly) + 3 L-Histidyl-tRNA(His) + 7 L-Isoleucyl-tRNA(Ile) + 7 L-Leucyl-tRNA(Leu) + 19 L-Lysine-tRNA (Lys) + 2 L-Methionyl-tRNA (Met) + 8 L-Phenylalanyl-tRNA(Phe) + 4 L-Prolyl-tRNA(Pro) + 8 L-Seryl-tRNA(Ser) + 5 L-Threonyl-tRNA(Thr) + 10 L-Valyl-tRNA(Val) + 7 L-Aspartyl-tRNA(Asp) + 7 L-Glutamyl-tRNA(Glu) → 546 H+ + 546 Phosphate + 273 ADP + 273 GDP + 4 tRNA(Tyr) + 13 tRNA(Ala) + 13 tRNA(Arg) + 3 tRNA(Asn) + 7 tRNA(Gln) + 9 tRNA(Gly) + 3 tRNA(His) + 7 tRNA(Ile) + 7 tRNA(Leu) + 19 tRNA(Lys) + 2 tRNA(Met) + 8 tRNA(Phe) + 4 tRNA(Pro) + 8 tRNA(Ser) + 5 tRNA(Thr) + 10 tRNA(Val) + 7 tRNA(Asp) + 7 tRNA (Glu) + PAS_chr4_0292_peptide | cytoplasm | - | - | -
r_PAS_chr4_0299_peptide_translation | 498 H2O + 249 ATP + 249 GTP + 2 L-Tyrosyl-tRNA(Tyr) + 7 L-Alanyl-tRNA(Ala) + 5 L-Arginyl-tRNA(Arg) + 8 L-Asparaginyl-tRNA(Asn) + 5 L-Glutaminyl-tRNA(Gln) + Glycyl-tRNA(Gly) + L-Histidyl-tRNA(His) + 4 L-Isoleucyl-tRNA(Ile) + 12 L-Leucyl-tRNA(Leu) + 14 L-Lysine-tRNA (Lys) + 3 L-Methionyl-tRNA (Met) + 5 L-Phenylalanyl-tRNA(Phe) + 3 L-Prolyl-tRNA(Pro) + 7 L-Seryl-tRNA(Ser) + 11 L-Threonyl-tRNA(Thr) + 3 L-Tryptophanyl-tRNA(Trp) + 4 L-Valyl-tRNA(Val) + 14 L-Aspartyl-tRNA(Asp) + 15 L-Glutamyl-tRNA(Glu) → 498 H+ + 498 Phosphate + 249 ADP + 249 GDP + 2 tRNA(Tyr) + 7 tRNA(Ala) + 5 tRNA(Arg) + 8 tRNA(Asn) + 5 tRNA(Gln) + tRNA(Gly) + tRNA(His) + 4 tRNA(Ile) + 12 tRNA(Leu) + 14 tRNA(Lys) + 3 tRNA(Met) + 5 tRNA(Phe) + 3 tRNA(Pro) + 7 tRNA(Ser) + 11 tRNA(Thr) + 3 tRNA(Trp) + 4 tRNA(Val) + 14 tRNA(Asp) + 15 tRNA (Glu) + PAS_chr4_0299_peptide | cytoplasm | - | - | -
r_PAS_chr4_0348_peptide_translation | 586 H2O + 293 ATP + 293 GTP + L-Tyrosyl-tRNA(Tyr) + 10 L-Alanyl-tRNA(Ala) + 12 L-Arginyl-tRNA(Arg) + 8 L-Asparaginyl-tRNA(Asn) + 2 L-Cysteinyl-tRNA(Cys) + 3 L-Glutaminyl-tRNA(Gln) + 16 Glycyl-tRNA(Gly) + 2 L-Histidyl-tRNA(His) + 6 L-Isoleucyl-tRNA(Ile) + 13 L-Leucyl-tRNA(Leu) + 21 L-Lysine-tRNA (Lys) + 2 L-Methionyl-tRNA (Met) + 6 L-Phenylalanyl-tRNA(Phe) + 6 L-Prolyl-tRNA(Pro) + 11 L-Seryl-tRNA(Ser) + 2 L-Threonyl-tRNA(Thr) + 2 L-Tryptophanyl-tRNA(Trp) + 13 L-Valyl-tRNA(Val) + 5 L-Aspartyl-tRNA(Asp) + 5 L-Glutamyl-tRNA(Glu) → 586 H+ + 586 Phosphate + 293 ADP + 293 GDP + tRNA(Tyr) + 10 tRNA(Ala) + 12 tRNA(Arg) + 8 tRNA(Asn) + 2 tRNA(Cys) + 3 tRNA(Gln) + 16 tRNA(Gly) + 2 tRNA(His) + 6 tRNA(Ile) + 13 tRNA(Leu) + 21 tRNA(Lys) + 2 tRNA(Met) + 6 tRNA(Phe) + 6 tRNA(Pro) + 11 tRNA(Ser) + 2 tRNA(Thr) + 2 tRNA(Trp) + 13 tRNA(Val) + 5 tRNA(Asp) + 5 tRNA (Glu) + PAS_chr4_0348_peptide | cytoplasm | - | - | -
r_PAS_chr4_0374_peptide_translation | 242 H2O + 121 ATP + 121 GTP + L-Tyrosyl-tRNA(Tyr) + 6 L-Alanyl-tRNA(Ala) + 6 L-Arginyl-tRNA(Arg) + 8 L-Asparaginyl-tRNA(Asn) + 2 L-Glutaminyl-tRNA(Gln) + 2 Glycyl-tRNA(Gly) + 3 L-Histidyl-tRNA(His) + 2 L-Isoleucyl-tRNA(Ile) + 3 L-Leucyl-tRNA(Leu) + 11 L-Lysine-tRNA (Lys) + 2 L-Methionyl-tRNA (Met) + 3 L-Phenylalanyl-tRNA(Phe) + L-Prolyl-tRNA(Pro) + 4 L-Seryl-tRNA(Ser) + 2 L-Threonyl-tRNA(Thr) + 2 L-Valyl-tRNA(Val) + 2 L-Aspartyl-tRNA(Asp) → 242 H+ + 242 Phosphate + 121 ADP + 121 GDP + tRNA(Tyr) + 6 tRNA(Ala) + 6 tRNA(Arg) + 8 tRNA(Asn) + 2 tRNA(Gln) + 2 tRNA(Gly) + 3 tRNA(His) + 2 tRNA(Ile) + 3 tRNA(Leu) + 11 tRNA(Lys) + 2 tRNA(Met) + 3 tRNA(Phe) + tRNA(Pro) + 4 tRNA(Ser) + 2 tRNA(Thr) + 2 tRNA(Val) + 2 tRNA(Asp) + PAS_chr4_0374_peptide | cytoplasm | - | - | -
r_PAS_chr4_0394_peptide_translation | 2398 H2O + 1199 ATP + 1199 GTP + 13 L-Tyrosyl-tRNA(Tyr) + 37 L-Alanyl-tRNA(Ala) + 34 L-Arginyl-tRNA(Arg) + 50 L-Asparaginyl-tRNA(Asn) + 3 L-Cysteinyl-tRNA(Cys) + 39 L-Glutaminyl-tRNA(Gln) + 29 Glycyl-tRNA(Gly) + 15 L-Histidyl-tRNA(His) + 30 L-Isoleucyl-tRNA(Ile) + 53 L-Leucyl-tRNA(Leu) + 23 L-Lysine-tRNA (Lys) + 15 L-Methionyl-tRNA (Met) + 31 L-Phenylalanyl-tRNA(Phe) + 32 L-Prolyl-tRNA(Pro) + 59 L-Seryl-tRNA(Ser) + 49 L-Threonyl-tRNA(Thr) + 7 L-Tryptophanyl-tRNA(Trp) + 33 L-Valyl-tRNA(Val) + 21 L-Aspartyl-tRNA(Asp) + 26 L-Glutamyl-tRNA(Glu) → 2398 H+ + 2398 Phosphate + 1199 ADP + 1199 GDP + 13 tRNA(Tyr) + 37 tRNA(Ala) + 34 tRNA(Arg) + 50 tRNA(Asn) + 3 tRNA(Cys) + 39 tRNA(Gln) + 29 tRNA(Gly) + 15 tRNA(His) + 30 tRNA(Ile) + 53 tRNA(Leu) + 23 tRNA(Lys) + 15 tRNA(Met) + 31 tRNA(Phe) + 32 tRNA(Pro) + 59 tRNA(Ser) + 49 tRNA(Thr) + 7 tRNA(Trp) + 33 tRNA(Val) + 21 tRNA(Asp) + 26 tRNA (Glu) + PAS_chr4_0394_peptide | cytoplasm | - | - | -
r_PAS_chr4_0402_peptide_translation | 1034 H2O + 517 ATP + 517 GTP + 14 L-Tyrosyl-tRNA(Tyr) + 10 L-Alanyl-tRNA(Ala) + 11 L-Arginyl-tRNA(Arg) + 9 L-Asparaginyl-tRNA(Asn) + 6 L-Cysteinyl-tRNA(Cys) + 12 L-Glutaminyl-tRNA(Gln) + 15 Glycyl-tRNA(Gly) + 6 L-Histidyl-tRNA(His) + 21 L-Isoleucyl-tRNA(Ile) + 23 L-Leucyl-tRNA(Leu) + 12 L-Lysine-tRNA (Lys) + 11 L-Methionyl-tRNA (Met) + 15 L-Phenylalanyl-tRNA(Phe) + 13 L-Prolyl-tRNA(Pro) + 19 L-Seryl-tRNA(Ser) + 11 L-Threonyl-tRNA(Thr) + 2 L-Tryptophanyl-tRNA(Trp) + 11 L-Valyl-tRNA(Val) + 13 L-Aspartyl-tRNA(Asp) + 24 L-Glutamyl-tRNA(Glu) → 1034 H+ + 1034 Phosphate + 517 ADP + 517 GDP + 14 tRNA(Tyr) + 10 tRNA(Ala) + 11 tRNA(Arg) + 9 tRNA(Asn) + 6 tRNA(Cys) + 12 tRNA(Gln) + 15 tRNA(Gly) + 6 tRNA(His) + 21 tRNA(Ile) + 23 tRNA(Leu) + 12 tRNA(Lys) + 11 tRNA(Met) + 15 tRNA(Phe) + 13 tRNA(Pro) + 19 tRNA(Ser) + 11 tRNA(Thr) + 2 tRNA(Trp) + 11 tRNA(Val) + 13 tRNA(Asp) + 24 tRNA (Glu) + PAS_chr4_0402_peptide | cytoplasm | - | - | -
r_PAS_chr4_0412_peptide_translation | 430 H2O + 215 ATP + 215 GTP + 2 L-Tyrosyl-tRNA(Tyr) + 22 L-Alanyl-tRNA(Ala) + 3 L-Asparaginyl-tRNA(Asn) + 6 Glycyl-tRNA(Gly) + 5 L-Isoleucyl-tRNA(Ile) + 11 L-Leucyl-tRNA(Leu) + 8 L-Lysine-tRNA (Lys) + 3 L-Methionyl-tRNA (Met) + 5 L-Phenylalanyl-tRNA(Phe) + L-Prolyl-tRNA(Pro) + 11 L-Seryl-tRNA(Ser) + 4 L-Threonyl-tRNA(Thr) + 2 L-Valyl-tRNA(Val) + 12 L-Aspartyl-tRNA(Asp) + 12 L-Glutamyl-tRNA(Glu) → 430 H+ + 430 Phosphate + 215 ADP + 215 GDP + 2 tRNA(Tyr) + 22 tRNA(Ala) + 3 tRNA(Asn) + 6 tRNA(Gly) + 5 tRNA(Ile) + 11 tRNA(Leu) + 8 tRNA(Lys) + 3 tRNA(Met) + 5 tRNA(Phe) + tRNA(Pro) + 11 tRNA(Ser) + 4 tRNA(Thr) + 2 tRNA(Val) + 12 tRNA(Asp) + 12 tRNA (Glu) + PAS_chr4_0412_peptide | cytoplasm | - | - | -
r_PAS_chr4_0413_peptide_translation | 794 H2O + 397 ATP + 397 GTP + 3 L-Tyrosyl-tRNA(Tyr) + 27 L-Alanyl-tRNA(Ala) + 22 L-Arginyl-tRNA(Arg) + 10 L-Asparaginyl-tRNA(Asn) + L-Cysteinyl-tRNA(Cys) + 9 L-Glutaminyl-tRNA(Gln) + 9 Glycyl-tRNA(Gly) + 4 L-Histidyl-tRNA(His) + 6 L-Isoleucyl-tRNA(Ile) + 15 L-Leucyl-tRNA(Leu) + 21 L-Lysine-tRNA (Lys) + 2 L-Methionyl-tRNA (Met) + 6 L-Phenylalanyl-tRNA(Phe) + 9 L-Prolyl-tRNA(Pro) + 8 L-Seryl-tRNA(Ser) + 7 L-Threonyl-tRNA(Thr) + L-Tryptophanyl-tRNA(Trp) + 18 L-Valyl-tRNA(Val) + 5 L-Aspartyl-tRNA(Asp) + 15 L-Glutamyl-tRNA(Glu) → 794 H+ + 794 Phosphate + 397 ADP + 397 GDP + 3 tRNA(Tyr) + 27 tRNA(Ala) + 22 tRNA(Arg) + 10 tRNA(Asn) + tRNA(Cys) + 9 tRNA(Gln) + 9 tRNA(Gly) + 4 tRNA(His) + 6 tRNA(Ile) + 15 tRNA(Leu) + 21 tRNA(Lys) + 2 tRNA(Met) + 6 tRNA(Phe) + 9 tRNA(Pro) + 8 tRNA(Ser) + 7 tRNA(Thr) + tRNA(Trp) + 18 tRNA(Val) + 5 tRNA(Asp) + 15 tRNA (Glu) + PAS_chr4_0413_peptide | cytoplasm | - | - | -
r_PAS_chr4_0414_peptide_translation | 594 H2O + 297 ATP + 297 GTP + 5 L-Tyrosyl-tRNA(Tyr) + 12 L-Alanyl-tRNA(Ala) + 10 L-Arginyl-tRNA(Arg) + 3 L-Asparaginyl-tRNA(Asn) + 10 L-Glutaminyl-tRNA(Gln) + 12 Glycyl-tRNA(Gly) + 3 L-Histidyl-tRNA(His) + 10 L-Isoleucyl-tRNA(Ile) + 12 L-Leucyl-tRNA(Leu) + 18 L-Lysine-tRNA (Lys) + 2 L-Methionyl-tRNA (Met) + 6 L-Phenylalanyl-tRNA(Phe) + 4 L-Prolyl-tRNA(Pro) + 11 L-Seryl-tRNA(Ser) + 7 L-Threonyl-tRNA(Thr) + 12 L-Valyl-tRNA(Val) + 5 L-Aspartyl-tRNA(Asp) + 6 L-Glutamyl-tRNA(Glu) → 594 H+ + 594 Phosphate + 297 ADP + 297 GDP + 5 tRNA(Tyr) + 12 tRNA(Ala) + 10 tRNA(Arg) + 3 tRNA(Asn) + 10 tRNA(Gln) + 12 tRNA(Gly) + 3 tRNA(His) + 10 tRNA(Ile) + 12 tRNA(Leu) + 18 tRNA(Lys) + 2 tRNA(Met) + 6 tRNA(Phe) + 4 tRNA(Pro) + 11 tRNA(Ser) + 7 tRNA(Thr) + 12 tRNA(Val) + 5 tRNA(Asp) + 6 tRNA (Glu) + PAS_chr4_0414_peptide | cytoplasm | - | - | -
r_PAS_chr4_0423_peptide_translation | 2082 H2O + 1041 ATP + 1041 GTP + 12 L-Tyrosyl-tRNA(Tyr) + 34 L-Alanyl-tRNA(Ala) + 37 L-Arginyl-tRNA(Arg) + 22 L-Asparaginyl-tRNA(Asn) + 6 L-Cysteinyl-tRNA(Cys) + 21 L-Glutaminyl-tRNA(Gln) + 28 Glycyl-tRNA(Gly) + 13 L-Histidyl-tRNA(His) + 30 L-Isoleucyl-tRNA(Ile) + 45 L-Leucyl-tRNA(Leu) + 53 L-Lysine-tRNA (Lys) + 6 L-Methionyl-tRNA (Met) + 16 L-Phenylalanyl-tRNA(Phe) + 21 L-Prolyl-tRNA(Pro) + 25 L-Seryl-tRNA(Ser) + 31 L-Threonyl-tRNA(Thr) + 7 L-Tryptophanyl-tRNA(Trp) + 34 L-Valyl-tRNA(Val) + 34 L-Aspartyl-tRNA(Asp) + 45 L-Glutamyl-tRNA(Glu) → 2082 H+ + 2082 Phosphate + 1041 ADP + 1041 GDP + 12 tRNA(Tyr) + 34 tRNA(Ala) + 37 tRNA(Arg) + 22 tRNA(Asn) + 6 tRNA(Cys) + 21 tRNA(Gln) + 28 tRNA(Gly) + 13 tRNA(His) + 30 tRNA(Ile) + 45 tRNA(Leu) + 53 tRNA(Lys) + 6 tRNA(Met) + 16 tRNA(Phe) + 21 tRNA(Pro) + 25 tRNA(Ser) + 31 tRNA(Thr) + 7 tRNA(Trp) + 34 tRNA(Val) + 34 tRNA(Asp) + 45 tRNA (Glu) + PAS_chr4_0423_peptide | cytoplasm | - | - | -
r_PAS_chr4_0456_peptide_translation | 610 H2O + 305 ATP + 305 GTP + 7 L-Tyrosyl-tRNA(Tyr) + 11 L-Alanyl-tRNA(Ala) + 14 L-Arginyl-tRNA(Arg) + 6 L-Asparaginyl-tRNA(Asn) + 4 L-Glutaminyl-tRNA(Gln) + 8 Glycyl-tRNA(Gly) + 4 L-Histidyl-tRNA(His) + 11 L-Isoleucyl-tRNA(Ile) + 16 L-Leucyl-tRNA(Leu) + 13 L-Lysine-tRNA (Lys) + 3 L-Methionyl-tRNA (Met) + 3 L-Phenylalanyl-tRNA(Phe) + 9 L-Prolyl-tRNA(Pro) + 14 L-Seryl-tRNA(Ser) + 7 L-Threonyl-tRNA(Thr) + 2 L-Tryptophanyl-tRNA(Trp) + 10 L-Valyl-tRNA(Val) + 6 L-Aspartyl-tRNA(Asp) + 4 L-Glutamyl-tRNA(Glu) → 610 H+ + 610 Phosphate + 305 ADP + 305 GDP + 7 tRNA(Tyr) + 11 tRNA(Ala) + 14 tRNA(Arg) + 6 tRNA(Asn) + 4 tRNA(Gln) + 8 tRNA(Gly) + 4 tRNA(His) + 11 tRNA(Ile) + 16 tRNA(Leu) + 13 tRNA(Lys) + 3 tRNA(Met) + 3 tRNA(Phe) + 9 tRNA(Pro) + 14 tRNA(Ser) + 7 tRNA(Thr) + 2 tRNA(Trp) + 10 tRNA(Val) + 6 tRNA(Asp) + 4 tRNA (Glu) + PAS_chr4_0456_peptide | cytoplasm | - | - | -
r_PAS_chr4_0464_peptide_translation | 3318 H2O + 1659 ATP + 1659 GTP + 12 L-Tyrosyl-tRNA(Tyr) + 52 L-Alanyl-tRNA(Ala) + 44 L-Arginyl-tRNA(Arg) + 39 L-Asparaginyl-tRNA(Asn) + 8 L-Cysteinyl-tRNA(Cys) + 41 L-Glutaminyl-tRNA(Gln) + 36 Glycyl-tRNA(Gly) + 12 L-Histidyl-tRNA(His) + 37 L-Isoleucyl-tRNA(Ile) + 71 L-Leucyl-tRNA(Leu) + 106 L-Lysine-tRNA (Lys) + 22 L-Methionyl-tRNA (Met) + 26 L-Phenylalanyl-tRNA(Phe) + 24 L-Prolyl-tRNA(Pro) + 47 L-Seryl-tRNA(Ser) + 37 L-Threonyl-tRNA(Thr) + 10 L-Tryptophanyl-tRNA(Trp) + 52 L-Valyl-tRNA(Val) + 67 L-Aspartyl-tRNA(Asp) + 86 L-Glutamyl-tRNA(Glu) → 3318 H+ + 3318 Phosphate + 1659 ADP + 1659 GDP + 12 tRNA(Tyr) + 52 tRNA(Ala) + 44 tRNA(Arg) + 39 tRNA(Asn) + 8 tRNA(Cys) + 41 tRNA(Gln) + 36 tRNA(Gly) + 12 tRNA(His) + 37 tRNA(Ile) + 71 tRNA(Leu) + 106 tRNA(Lys) + 22 tRNA(Met) + 26 tRNA(Phe) + 24 tRNA(Pro) + 47 tRNA(Ser) + 37 tRNA(Thr) + 10 tRNA(Trp) + 52 tRNA(Val) + 67 tRNA(Asp) + 86 tRNA (Glu) + PAS_chr4_0464_peptide | cytoplasm | - | - | -
r_PAS_chr4_0506_peptide_translation | 1014 H2O + 507 ATP + 507 GTP + 13 L-Tyrosyl-tRNA(Tyr) + 20 L-Alanyl-tRNA(Ala) + 9 L-Arginyl-tRNA(Arg) + 18 L-Asparaginyl-tRNA(Asn) + 3 L-Cysteinyl-tRNA(Cys) + 10 L-Glutaminyl-tRNA(Gln) + 18 Glycyl-tRNA(Gly) + 5 L-Histidyl-tRNA(His) + 17 L-Isoleucyl-tRNA(Ile) + 23 L-Leucyl-tRNA(Leu) + 16 L-Lysine-tRNA (Lys) + 7 L-Methionyl-tRNA (Met) + 5 L-Phenylalanyl-tRNA(Phe) + 5 L-Prolyl-tRNA(Pro) + 21 L-Seryl-tRNA(Ser) + 15 L-Threonyl-tRNA(Thr) + 2 L-Tryptophanyl-tRNA(Trp) + 13 L-Valyl-tRNA(Val) + 15 L-Aspartyl-tRNA(Asp) + 18 L-Glutamyl-tRNA(Glu) → 1014 H+ + 1014 Phosphate + 507 ADP + 507 GDP + 13 tRNA(Tyr) + 20 tRNA(Ala) + 9 tRNA(Arg) + 18 tRNA(Asn) + 3 tRNA(Cys) + 10 tRNA(Gln) + 18 tRNA(Gly) + 5 tRNA(His) + 17 tRNA(Ile) + 23 tRNA(Leu) + 16 tRNA(Lys) + 7 tRNA(Met) + 5 tRNA(Phe) + 5 tRNA(Pro) + 21 tRNA(Ser) + 15 tRNA(Thr) + 2 tRNA(Trp) + 13 tRNA(Val) + 15 tRNA(Asp) + 18 tRNA (Glu) + PAS_chr4_0506_peptide | cytoplasm | - | - | -
r_PAS_chr4_0512_peptide_translation | 3286 H2O + 1643 ATP + 1643 GTP + 25 L-Tyrosyl-tRNA(Tyr) + 31 L-Alanyl-tRNA(Ala) + 49 L-Arginyl-tRNA(Arg) + 37 L-Asparaginyl-tRNA(Asn) + 2 L-Cysteinyl-tRNA(Cys) + 43 L-Glutaminyl-tRNA(Gln) + 38 Glycyl-tRNA(Gly) + 17 L-Histidyl-tRNA(His) + 40 L-Isoleucyl-tRNA(Ile) + 79 L-Leucyl-tRNA(Leu) + 84 L-Lysine-tRNA (Lys) + 16 L-Methionyl-tRNA (Met) + 28 L-Phenylalanyl-tRNA(Phe) + 27 L-Prolyl-tRNA(Pro) + 60 L-Seryl-tRNA(Ser) + 52 L-Threonyl-tRNA(Thr) + 2 L-Tryptophanyl-tRNA(Trp) + 49 L-Valyl-tRNA(Val) + 56 L-Aspartyl-tRNA(Asp) + 86 L-Glutamyl-tRNA(Glu) → 3286 H+ + 3286 Phosphate + 1643 ADP + 1643 GDP + 25 tRNA(Tyr) + 31 tRNA(Ala) + 49 tRNA(Arg) + 37 tRNA(Asn) + 2 tRNA(Cys) + 43 tRNA(Gln) + 38 tRNA(Gly) + 17 tRNA(His) + 40 tRNA(Ile) + 79 tRNA(Leu) + 84 tRNA(Lys) + 16 tRNA(Met) + 28 tRNA(Phe) + 27 tRNA(Pro) + 60 tRNA(Ser) + 52 tRNA(Thr) + 2 tRNA(Trp) + 49 tRNA(Val) + 56 tRNA(Asp) + 86 tRNA (Glu) + PAS_chr4_0512_peptide | cytoplasm | - | - | -
r_PAS_chr4_0524_peptide_translation | 1030 H2O + 515 ATP + 515 GTP + 4 L-Tyrosyl-tRNA(Tyr) + 15 L-Alanyl-tRNA(Ala) + 14 L-Arginyl-tRNA(Arg) + 12 L-Asparaginyl-tRNA(Asn) + L-Cysteinyl-tRNA(Cys) + 13 L-Glutaminyl-tRNA(Gln) + 16 Glycyl-tRNA(Gly) + 5 L-Histidyl-tRNA(His) + 13 L-Isoleucyl-tRNA(Ile) + 24 L-Leucyl-tRNA(Leu) + 33 L-Lysine-tRNA (Lys) + 4 L-Methionyl-tRNA (Met) + 10 L-Phenylalanyl-tRNA(Phe) + 4 L-Prolyl-tRNA(Pro) + 15 L-Seryl-tRNA(Ser) + 15 L-Threonyl-tRNA(Thr) + 2 L-Tryptophanyl-tRNA(Trp) + 28 L-Valyl-tRNA(Val) + 12 L-Aspartyl-tRNA(Asp) + 17 L-Glutamyl-tRNA(Glu) → 1030 H+ + 1030 Phosphate + 515 ADP + 515 GDP + 4 tRNA(Tyr) + 15 tRNA(Ala) + 14 tRNA(Arg) + 12 tRNA(Asn) + tRNA(Cys) + 13 tRNA(Gln) + 16 tRNA(Gly) + 5 tRNA(His) + 13 tRNA(Ile) + 24 tRNA(Leu) + 33 tRNA(Lys) + 4 tRNA(Met) + 10 tRNA(Phe) + 4 tRNA(Pro) + 15 tRNA(Ser) + 15 tRNA(Thr) + 2 tRNA(Trp) + 28 tRNA(Val) + 12 tRNA(Asp) + 17 tRNA (Glu) + PAS_chr4_0524_peptide | cytoplasm | - | - | -
r_PAS_chr4_0528_peptide_translation | 718 H2O + 359 ATP + 359 GTP + 5 L-Tyrosyl-tRNA(Tyr) + 8 L-Alanyl-tRNA(Ala) + 6 L-Arginyl-tRNA(Arg) + 8 L-Asparaginyl-tRNA(Asn) + 2 L-Cysteinyl-tRNA(Cys) + 9 L-Glutaminyl-tRNA(Gln) + 7 Glycyl-tRNA(Gly) + 3 L-Histidyl-tRNA(His) + 15 L-Isoleucyl-tRNA(Ile) + 17 L-Leucyl-tRNA(Leu) + 7 L-Lysine-tRNA (Lys) + 3 L-Methionyl-tRNA (Met) + 11 L-Phenylalanyl-tRNA(Phe) + 12 L-Prolyl-tRNA(Pro) + 24 L-Seryl-tRNA(Ser) + 13 L-Threonyl-tRNA(Thr) + 4 L-Tryptophanyl-tRNA(Trp) + 9 L-Valyl-tRNA(Val) + 10 L-Aspartyl-tRNA(Asp) + 6 L-Glutamyl-tRNA(Glu) → 718 H+ + 718 Phosphate + 359 ADP + 359 GDP + 5 tRNA(Tyr) + 8 tRNA(Ala) + 6 tRNA(Arg) + 8 tRNA(Asn) + 2 tRNA(Cys) + 9 tRNA(Gln) + 7 tRNA(Gly) + 3 tRNA(His) + 15 tRNA(Ile) + 17 tRNA(Leu) + 7 tRNA(Lys) + 3 tRNA(Met) + 11 tRNA(Phe) + 12 tRNA(Pro) + 24 tRNA(Ser) + 13 tRNA(Thr) + 4 tRNA(Trp) + 9 tRNA(Val) + 10 tRNA(Asp) + 6 tRNA (Glu) + PAS_chr4_0528_peptide | cytoplasm | - | - | -
r_PAS_chr4_0547_peptide_translation | 722 H2O + 361 ATP + 361 GTP + 4 L-Tyrosyl-tRNA(Tyr) + 7 L-Alanyl-tRNA(Ala) + 9 L-Arginyl-tRNA(Arg) + 13 L-Asparaginyl-tRNA(Asn) + 8 L-Glutaminyl-tRNA(Gln) + 8 Glycyl-tRNA(Gly) + 2 L-Histidyl-tRNA(His) + 5 L-Isoleucyl-tRNA(Ile) + 21 L-Leucyl-tRNA(Leu) + 18 L-Lysine-tRNA (Lys) + 3 L-Methionyl-tRNA (Met) + 4 L-Phenylalanyl-tRNA(Phe) + 2 L-Prolyl-tRNA(Pro) + 25 L-Seryl-tRNA(Ser) + 7 L-Threonyl-tRNA(Thr) + 6 L-Valyl-tRNA(Val) + 15 L-Aspartyl-tRNA(Asp) + 23 L-Glutamyl-tRNA(Glu) → 722 H+ + 722 Phosphate + 361 ADP + 361 GDP + 4 tRNA(Tyr) + 7 tRNA(Ala) + 9 tRNA(Arg) + 13 tRNA(Asn) + 8 tRNA(Gln) + 8 tRNA(Gly) + 2 tRNA(His) + 5 tRNA(Ile) + 21 tRNA(Leu) + 18 tRNA(Lys) + 3 tRNA(Met) + 4 tRNA(Phe) + 2 tRNA(Pro) + 25 tRNA(Ser) + 7 tRNA(Thr) + 6 tRNA(Val) + 15 tRNA(Asp) + 23 tRNA (Glu) + PAS_chr4_0547_peptide | cytoplasm | - | - | -
r_PAS_chr4_0661_peptide_translation | 1202 H2O + 601 ATP + 601 GTP + 10 L-Tyrosyl-tRNA(Tyr) + 17 L-Alanyl-tRNA(Ala) + 22 L-Arginyl-tRNA(Arg) + 14 L-Asparaginyl-tRNA(Asn) + 5 L-Cysteinyl-tRNA(Cys) + 13 L-Glutaminyl-tRNA(Gln) + 13 Glycyl-tRNA(Gly) + 4 L-Histidyl-tRNA(His) + 15 L-Isoleucyl-tRNA(Ile) + 23 L-Leucyl-tRNA(Leu) + 30 L-Lysine-tRNA (Lys) + 6 L-Methionyl-tRNA (Met) + 3 L-Phenylalanyl-tRNA(Phe) + 4 L-Prolyl-tRNA(Pro) + 16 L-Seryl-tRNA(Ser) + 10 L-Threonyl-tRNA(Thr) + 5 L-Tryptophanyl-tRNA(Trp) + 24 L-Valyl-tRNA(Val) + 32 L-Aspartyl-tRNA(Asp) + 34 L-Glutamyl-tRNA(Glu) → 1202 H+ + 1202 Phosphate + 601 ADP + 601 GDP + 10 tRNA(Tyr) + 17 tRNA(Ala) + 22 tRNA(Arg) + 14 tRNA(Asn) + 5 tRNA(Cys) + 13 tRNA(Gln) + 13 tRNA(Gly) + 4 tRNA(His) + 15 tRNA(Ile) + 23 tRNA(Leu) + 30 tRNA(Lys) + 6 tRNA(Met) + 3 tRNA(Phe) + 4 tRNA(Pro) + 16 tRNA(Ser) + 10 tRNA(Thr) + 5 tRNA(Trp) + 24 tRNA(Val) + 32 tRNA(Asp) + 34 tRNA (Glu) + PAS_chr4_0661_peptide | cytoplasm | - | - | -
r_PAS_chr4_0667_peptide_translation | 3462 H2O + 1731 ATP + 1731 GTP + 14 L-Tyrosyl-tRNA(Tyr) + 56 L-Alanyl-tRNA(Ala) + 56 L-Arginyl-tRNA(Arg) + 38 L-Asparaginyl-tRNA(Asn) + 33 L-Glutaminyl-tRNA(Gln) + 36 Glycyl-tRNA(Gly) + 13 L-Histidyl-tRNA(His) + 32 L-Isoleucyl-tRNA(Ile) + 61 L-Leucyl-tRNA(Leu) + 98 L-Lysine-tRNA (Lys) + 20 L-Methionyl-tRNA (Met) + 18 L-Phenylalanyl-tRNA(Phe) + 25 L-Prolyl-tRNA(Pro) + 69 L-Seryl-tRNA(Ser) + 44 L-Threonyl-tRNA(Thr) + 7 L-Tryptophanyl-tRNA(Trp) + 44 L-Valyl-tRNA(Val) + 84 L-Aspartyl-tRNA(Asp) + 117 L-Glutamyl-tRNA(Glu) → 3462 H+ + 3462 Phosphate + 1731 ADP + 1731 GDP + 14 tRNA(Tyr) + 56 tRNA(Ala) + 56 tRNA(Arg) + 38 tRNA(Asn) + 33 tRNA(Gln) + 36 tRNA(Gly) + 13 tRNA(His) + 32 tRNA(Ile) + 61 tRNA(Leu) + 98 tRNA(Lys) + 20 tRNA(Met) + 18 tRNA(Phe) + 25 tRNA(Pro) + 69 tRNA(Ser) + 44 tRNA(Thr) + 7 tRNA(Trp) + 44 tRNA(Val) + 84 tRNA(Asp) + 117 tRNA (Glu) + PAS_chr4_0667_peptide | cytoplasm | - | - | -
r_PAS_chr4_0668_peptide_translation | 1130 H2O + 565 ATP + 565 GTP + 11 L-Tyrosyl-tRNA(Tyr) + 25 L-Alanyl-tRNA(Ala) + 11 L-Arginyl-tRNA(Arg) + 13 L-Asparaginyl-tRNA(Asn) + 5 L-Cysteinyl-tRNA(Cys) + 10 L-Glutaminyl-tRNA(Gln) + 25 Glycyl-tRNA(Gly) + 8 L-Histidyl-tRNA(His) + 15 L-Isoleucyl-tRNA(Ile) + 18 L-Leucyl-tRNA(Leu) + 15 L-Lysine-tRNA (Lys) + 8 L-Methionyl-tRNA (Met) + 15 L-Phenylalanyl-tRNA(Phe) + 8 L-Prolyl-tRNA(Pro) + 21 L-Seryl-tRNA(Ser) + 18 L-Threonyl-tRNA(Thr) + 6 L-Tryptophanyl-tRNA(Trp) + 17 L-Valyl-tRNA(Val) + 20 L-Aspartyl-tRNA(Asp) + 13 L-Glutamyl-tRNA(Glu) → 1130 H+ + 1130 Phosphate + 565 ADP + 565 GDP + 11 tRNA(Tyr) + 25 tRNA(Ala) + 11 tRNA(Arg) + 13 tRNA(Asn) + 5 tRNA(Cys) + 10 tRNA(Gln) + 25 tRNA(Gly) + 8 tRNA(His) + 15 tRNA(Ile) + 18 tRNA(Leu) + 15 tRNA(Lys) + 8 tRNA(Met) + 15 tRNA(Phe) + 8 tRNA(Pro) + 21 tRNA(Ser) + 18 tRNA(Thr) + 6 tRNA(Trp) + 17 tRNA(Val) + 20 tRNA(Asp) + 13 tRNA (Glu) + PAS_chr4_0668_peptide | cytoplasm | - | - | -
r_PAS_chr4_0669_peptide_translation | 702 H2O + 351 ATP + 351 GTP + 5 L-Tyrosyl-tRNA(Tyr) + 10 L-Alanyl-tRNA(Ala) + 17 L-Arginyl-tRNA(Arg) + 8 L-Asparaginyl-tRNA(Asn) + L-Cysteinyl-tRNA(Cys) + 6 L-Glutaminyl-tRNA(Gln) + 15 Glycyl-tRNA(Gly) + 4 L-Histidyl-tRNA(His) + 12 L-Isoleucyl-tRNA(Ile) + 11 L-Leucyl-tRNA(Leu) + 17 L-Lysine-tRNA (Lys) + 5 L-Methionyl-tRNA (Met) + 7 L-Phenylalanyl-tRNA(Phe) + 4 L-Prolyl-tRNA(Pro) + 9 L-Seryl-tRNA(Ser) + 9 L-Threonyl-tRNA(Thr) + L-Tryptophanyl-tRNA(Trp) + 13 L-Valyl-tRNA(Val) + 8 L-Aspartyl-tRNA(Asp) + 13 L-Glutamyl-tRNA(Glu) → 702 H+ + 702 Phosphate + 351 ADP + 351 GDP + 5 tRNA(Tyr) + 10 tRNA(Ala) + 17 tRNA(Arg) + 8 tRNA(Asn) + tRNA(Cys) + 6 tRNA(Gln) + 15 tRNA(Gly) + 4 tRNA(His) + 12 tRNA(Ile) + 11 tRNA(Leu) + 17 tRNA(Lys) + 5 tRNA(Met) + 7 tRNA(Phe) + 4 tRNA(Pro) + 9 tRNA(Ser) + 9 tRNA(Thr) + tRNA(Trp) + 13 tRNA(Val) + 8 tRNA(Asp) + 13 tRNA (Glu) + PAS_chr4_0669_peptide | cytoplasm | - | - | -
r_PAS_chr4_0701_peptide_translation | 1874 H2O + 937 ATP + 937 GTP + 16 L-Tyrosyl-tRNA(Tyr) + 33 L-Alanyl-tRNA(Ala) + 25 L-Arginyl-tRNA(Arg) + 15 L-Asparaginyl-tRNA(Asn) + 2 L-Cysteinyl-tRNA(Cys) + 22 L-Glutaminyl-tRNA(Gln) + 20 Glycyl-tRNA(Gly) + 11 L-Histidyl-tRNA(His) + 22 L-Isoleucyl-tRNA(Ile) + 39 L-Leucyl-tRNA(Leu) + 38 L-Lysine-tRNA (Lys) + 8 L-Methionyl-tRNA (Met) + 29 L-Phenylalanyl-tRNA(Phe) + 22 L-Prolyl-tRNA(Pro) + 25 L-Seryl-tRNA(Ser) + 27 L-Threonyl-tRNA(Thr) + 5 L-Tryptophanyl-tRNA(Trp) + 28 L-Valyl-tRNA(Val) + 35 L-Aspartyl-tRNA(Asp) + 46 L-Glutamyl-tRNA(Glu) → 1874 H+ + 1874 Phosphate + 937 ADP + 937 GDP + 16 tRNA(Tyr) + 33 tRNA(Ala) + 25 tRNA(Arg) + 15 tRNA(Asn) + 2 tRNA(Cys) + 22 tRNA(Gln) + 20 tRNA(Gly) + 11 tRNA(His) + 22 tRNA(Ile) + 39 tRNA(Leu) + 38 tRNA(Lys) + 8 tRNA(Met) + 29 tRNA(Phe) + 22 tRNA(Pro) + 25 tRNA(Ser) + 27 tRNA(Thr) + 5 tRNA(Trp) + 28 tRNA(Val) + 35 tRNA(Asp) + 46 tRNA (Glu) + PAS_chr4_0701_peptide | cytoplasm | - | - | -
r_PAS_chr4_0716_peptide_translation | 2338 H2O + 1169 ATP + 1169 GTP + 21 L-Tyrosyl-tRNA(Tyr) + 35 L-Alanyl-tRNA(Ala) + 27 L-Arginyl-tRNA(Arg) + 26 L-Asparaginyl-tRNA(Asn) + 3 L-Cysteinyl-tRNA(Cys) + 26 L-Glutaminyl-tRNA(Gln) + 28 Glycyl-tRNA(Gly) + 4 L-Histidyl-tRNA(His) + 27 L-Isoleucyl-tRNA(Ile) + 56 L-Leucyl-tRNA(Leu) + 67 L-Lysine-tRNA (Lys) + 8 L-Methionyl-tRNA (Met) + 24 L-Phenylalanyl-tRNA(Phe) + 24 L-Prolyl-tRNA(Pro) + 38 L-Seryl-tRNA(Ser) + 28 L-Threonyl-tRNA(Thr) + 4 L-Tryptophanyl-tRNA(Trp) + 35 L-Valyl-tRNA(Val) + 41 L-Aspartyl-tRNA(Asp) + 62 L-Glutamyl-tRNA(Glu) → 2338 H+ + 2338 Phosphate + 1169 ADP + 1169 GDP + 21 tRNA(Tyr) + 35 tRNA(Ala) + 27 tRNA(Arg) + 26 tRNA(Asn) + 3 tRNA(Cys) + 26 tRNA(Gln) + 28 tRNA(Gly) + 4 tRNA(His) + 27 tRNA(Ile) + 56 tRNA(Leu) + 67 tRNA(Lys) + 8 tRNA(Met) + 24 tRNA(Phe) + 24 tRNA(Pro) + 38 tRNA(Ser) + 28 tRNA(Thr) + 4 tRNA(Trp) + 35 tRNA(Val) + 41 tRNA(Asp) + 62 tRNA (Glu) + PAS_chr4_0716_peptide | cytoplasm | - | - | -
r_PAS_chr4_0717_peptide_translation | 3246 H2O + 1623 ATP + 1623 GTP + 18 L-Tyrosyl-tRNA(Tyr) + 62 L-Alanyl-tRNA(Ala) + 42 L-Arginyl-tRNA(Arg) + 29 L-Asparaginyl-tRNA(Asn) + 38 L-Glutaminyl-tRNA(Gln) + 43 Glycyl-tRNA(Gly) + 14 L-Histidyl-tRNA(His) + 32 L-Isoleucyl-tRNA(Ile) + 65 L-Leucyl-tRNA(Leu) + 78 L-Lysine-tRNA (Lys) + 14 L-Methionyl-tRNA (Met) + 40 L-Phenylalanyl-tRNA(Phe) + 31 L-Prolyl-tRNA(Pro) + 66 L-Seryl-tRNA(Ser) + 53 L-Threonyl-tRNA(Thr) + 3 L-Tryptophanyl-tRNA(Trp) + 44 L-Valyl-tRNA(Val) + 65 L-Aspartyl-tRNA(Asp) + 74 L-Glutamyl-tRNA(Glu) → 3246 H+ + 3246 Phosphate + 1623 ADP + 1623 GDP + 18 tRNA(Tyr) + 62 tRNA(Ala) + 42 tRNA(Arg) + 29 tRNA(Asn) + 38 tRNA(Gln) + 43 tRNA(Gly) + 14 tRNA(His) + 32 tRNA(Ile) + 65 tRNA(Leu) + 78 tRNA(Lys) + 14 tRNA(Met) + 40 tRNA(Phe) + 31 tRNA(Pro) + 66 tRNA(Ser) + 53 tRNA(Thr) + 3 tRNA(Trp) + 44 tRNA(Val) + 65 tRNA(Asp) + 74 tRNA (Glu) + PAS_chr4_0717_peptide | cytoplasm | - | - | -
r_PAS_chr4_0728_peptide_translation | 3038 H2O + 1519 ATP + 1519 GTP + 13 L-Tyrosyl-tRNA(Tyr) + 48 L-Alanyl-tRNA(Ala) + 46 L-Arginyl-tRNA(Arg) + 21 L-Asparaginyl-tRNA(Asn) + 2 L-Cysteinyl-tRNA(Cys) + 38 L-Glutaminyl-tRNA(Gln) + 49 Glycyl-tRNA(Gly) + 18 L-Histidyl-tRNA(His) + 38 L-Isoleucyl-tRNA(Ile) + 79 L-Leucyl-tRNA(Leu) + 74 L-Lysine-tRNA (Lys) + 13 L-Methionyl-tRNA (Met) + 23 L-Phenylalanyl-tRNA(Phe) + 34 L-Prolyl-tRNA(Pro) + 49 L-Seryl-tRNA(Ser) + 39 L-Threonyl-tRNA(Thr) + 5 L-Tryptophanyl-tRNA(Trp) + 53 L-Valyl-tRNA(Val) + 51 L-Aspartyl-tRNA(Asp) + 66 L-Glutamyl-tRNA(Glu) → 3038 H+ + 3038 Phosphate + 1519 ADP + 1519 GDP + 13 tRNA(Tyr) + 48 tRNA(Ala) + 46 tRNA(Arg) + 21 tRNA(Asn) + 2 tRNA(Cys) + 38 tRNA(Gln) + 49 tRNA(Gly) + 18 tRNA(His) + 38 tRNA(Ile) + 79 tRNA(Leu) + 74 tRNA(Lys) + 13 tRNA(Met) + 23 tRNA(Phe) + 34 tRNA(Pro) + 49 tRNA(Ser) + 39 tRNA(Thr) + 5 tRNA(Trp) + 53 tRNA(Val) + 51 tRNA(Asp) + 66 tRNA (Glu) + PAS_chr4_0728_peptide | cytoplasm | - | - | -
r_PAS_chr4_0742_peptide_translation | 2586 H2O + 1293 ATP + 1293 GTP + 16 L-Tyrosyl-tRNA(Tyr) + 40 L-Alanyl-tRNA(Ala) + 36 L-Arginyl-tRNA(Arg) + 31 L-Asparaginyl-tRNA(Asn) + 6 L-Cysteinyl-tRNA(Cys) + 23 L-Glutaminyl-tRNA(Gln) + 23 Glycyl-tRNA(Gly) + 14 L-Histidyl-tRNA(His) + 45 L-Isoleucyl-tRNA(Ile) + 80 L-Leucyl-tRNA(Leu) + 60 L-Lysine-tRNA (Lys) + 14 L-Methionyl-tRNA (Met) + 30 L-Phenylalanyl-tRNA(Phe) + 16 L-Prolyl-tRNA(Pro) + 49 L-Seryl-tRNA(Ser) + 21 L-Threonyl-tRNA(Thr) + 6 L-Tryptophanyl-tRNA(Trp) + 39 L-Valyl-tRNA(Val) + 36 L-Aspartyl-tRNA(Asp) + 61 L-Glutamyl-tRNA(Glu) → 2586 H+ + 2586 Phosphate + 1293 ADP + 1293 GDP + 16 tRNA(Tyr) + 40 tRNA(Ala) + 36 tRNA(Arg) + 31 tRNA(Asn) + 6 tRNA(Cys) + 23 tRNA(Gln) + 23 tRNA(Gly) + 14 tRNA(His) + 45 tRNA(Ile) + 80 tRNA(Leu) + 60 tRNA(Lys) + 14 tRNA(Met) + 30 tRNA(Phe) + 16 tRNA(Pro) + 49 tRNA(Ser) + 21 tRNA(Thr) + 6 tRNA(Trp) + 39 tRNA(Val) + 36 tRNA(Asp) + 61 tRNA (Glu) + PAS_chr4_0742_peptide | cytoplasm | - | - | -
r_PAS_chr4_0750_peptide_translation | 770 H2O + 385 ATP + 385 GTP + 6 L-Alanyl-tRNA(Ala) + 12 L-Arginyl-tRNA(Arg) + 10 L-Asparaginyl-tRNA(Asn) + L-Cysteinyl-tRNA(Cys) + 14 L-Glutaminyl-tRNA(Gln) + 6 Glycyl-tRNA(Gly) + 2 L-Histidyl-tRNA(His) + 6 L-Isoleucyl-tRNA(Ile) + 18 L-Leucyl-tRNA(Leu) + 29 L-Lysine-tRNA (Lys) + 3 L-Methionyl-tRNA (Met) + 6 L-Phenylalanyl-tRNA(Phe) + 9 L-Prolyl-tRNA(Pro) + 10 L-Seryl-tRNA(Ser) + 7 L-Threonyl-tRNA(Thr) + L-Tryptophanyl-tRNA(Trp) + 11 L-Valyl-tRNA(Val) + 16 L-Aspartyl-tRNA(Asp) + 25 L-Glutamyl-tRNA(Glu) → 770 H+ + 770 Phosphate + 385 ADP + 385 GDP + 6 tRNA(Ala) + 12 tRNA(Arg) + 10 tRNA(Asn) + tRNA(Cys) + 14 tRNA(Gln) + 6 tRNA(Gly) + 2 tRNA(His) + 6 tRNA(Ile) + 18 tRNA(Leu) + 29 tRNA(Lys) + 3 tRNA(Met) + 6 tRNA(Phe) + 9 tRNA(Pro) + 10 tRNA(Ser) + 7 tRNA(Thr) + tRNA(Trp) + 11 tRNA(Val) + 16 tRNA(Asp) + 25 tRNA (Glu) + PAS_chr4_0750_peptide | cytoplasm | - | - | -
r_PAS_chr4_0761_peptide_translation | 7166 H2O + 3583 ATP + 3583 GTP + 60 L-Tyrosyl-tRNA(Tyr) + 72 L-Alanyl-tRNA(Ala) + 59 L-Arginyl-tRNA(Arg) + 110 L-Asparaginyl-tRNA(Asn) + 16 L-Cysteinyl-tRNA(Cys) + 85 L-Glutaminyl-tRNA(Gln) + 51 Glycyl-tRNA(Gly) + 29 L-Histidyl-tRNA(His) + 137 L-Isoleucyl-tRNA(Ile) + 263 L-Leucyl-tRNA(Leu) + 116 L-Lysine-tRNA (Lys) + 16 L-Methionyl-tRNA (Met) + 96 L-Phenylalanyl-tRNA(Phe) + 46 L-Prolyl-tRNA(Pro) + 202 L-Seryl-tRNA(Ser) + 99 L-Threonyl-tRNA(Thr) + 11 L-Tryptophanyl-tRNA(Trp) + 124 L-Valyl-tRNA(Val) + 104 L-Aspartyl-tRNA(Asp) + 95 L-Glutamyl-tRNA(Glu) → 7166 H+ + 7166 Phosphate + 3583 ADP + 3583 GDP + 60 tRNA(Tyr) + 72 tRNA(Ala) + 59 tRNA(Arg) + 110 tRNA(Asn) + 16 tRNA(Cys) + 85 tRNA(Gln) + 51 tRNA(Gly) + 29 tRNA(His) + 137 tRNA(Ile) + 263 tRNA(Leu) + 116 tRNA(Lys) + 16 tRNA(Met) + 96 tRNA(Phe) + 46 tRNA(Pro) + 202 tRNA(Ser) + 99 tRNA(Thr) + 11 tRNA(Trp) + 124 tRNA(Val) + 104 tRNA(Asp) + 95 tRNA (Glu) + PAS_chr4_0761_peptide | cytoplasm | - | - | -
r_PAS_chr4_0776_peptide_translation | 978 H2O + 489 ATP + 489 GTP + 13 L-Tyrosyl-tRNA(Tyr) + 18 L-Alanyl-tRNA(Ala) + 11 L-Arginyl-tRNA(Arg) + 13 L-Asparaginyl-tRNA(Asn) + L-Cysteinyl-tRNA(Cys) + 6 L-Glutaminyl-tRNA(Gln) + 22 Glycyl-tRNA(Gly) + 7 L-Histidyl-tRNA(His) + 14 L-Isoleucyl-tRNA(Ile) + 19 L-Leucyl-tRNA(Leu) + 16 L-Lysine-tRNA (Lys) + 4 L-Methionyl-tRNA (Met) + 13 L-Phenylalanyl-tRNA(Phe) + 8 L-Prolyl-tRNA(Pro) + 18 L-Seryl-tRNA(Ser) + 12 L-Threonyl-tRNA(Thr) + L-Tryptophanyl-tRNA(Trp) + 17 L-Valyl-tRNA(Val) + 18 L-Aspartyl-tRNA(Asp) + 13 L-Glutamyl-tRNA(Glu) → 978 H+ + 978 Phosphate + 489 ADP + 489 GDP + 13 tRNA(Tyr) + 18 tRNA(Ala) + 11 tRNA(Arg) + 13 tRNA(Asn) + tRNA(Cys) + 6 tRNA(Gln) + 22 tRNA(Gly) + 7 tRNA(His) + 14 tRNA(Ile) + 19 tRNA(Leu) + 16 tRNA(Lys) + 4 tRNA(Met) + 13 tRNA(Phe) + 8 tRNA(Pro) + 18 tRNA(Ser) + 12 tRNA(Thr) + tRNA(Trp) + 17 tRNA(Val) + 18 tRNA(Asp) + 13 tRNA (Glu) + PAS_chr4_0776_peptide | cytoplasm | - | - | -
r_PAS_chr4_0803_peptide_translation | 1178 H2O + 589 ATP + 589 GTP + 7 L-Tyrosyl-tRNA(Tyr) + 9 L-Alanyl-tRNA(Ala) + 28 L-Arginyl-tRNA(Arg) + 18 L-Asparaginyl-tRNA(Asn) + L-Cysteinyl-tRNA(Cys) + 11 L-Glutaminyl-tRNA(Gln) + 13 Glycyl-tRNA(Gly) + 8 L-Histidyl-tRNA(His) + 14 L-Isoleucyl-tRNA(Ile) + 21 L-Leucyl-tRNA(Leu) + 29 L-Lysine-tRNA (Lys) + 8 L-Methionyl-tRNA (Met) + 21 L-Phenylalanyl-tRNA(Phe) + 15 L-Prolyl-tRNA(Pro) + 13 L-Seryl-tRNA(Ser) + 18 L-Threonyl-tRNA(Thr) + L-Tryptophanyl-tRNA(Trp) + 17 L-Valyl-tRNA(Val) + 14 L-Aspartyl-tRNA(Asp) + 28 L-Glutamyl-tRNA(Glu) → 1178 H+ + 1178 Phosphate + 589 ADP + 589 GDP + 7 tRNA(Tyr) + 9 tRNA(Ala) + 28 tRNA(Arg) + 18 tRNA(Asn) + tRNA(Cys) + 11 tRNA(Gln) + 13 tRNA(Gly) + 8 tRNA(His) + 14 tRNA(Ile) + 21 tRNA(Leu) + 29 tRNA(Lys) + 8 tRNA(Met) + 21 tRNA(Phe) + 15 tRNA(Pro) + 13 tRNA(Ser) + 18 tRNA(Thr) + tRNA(Trp) + 17 tRNA(Val) + 14 tRNA(Asp) + 28 tRNA (Glu) + PAS_chr4_0803_peptide | cytoplasm | - | - | -
r_PAS_chr4_0808_peptide_translation | 1290 H2O + 645 ATP + 645 GTP + 7 L-Tyrosyl-tRNA(Tyr) + 31 L-Alanyl-tRNA(Ala) + 33 L-Arginyl-tRNA(Arg) + 5 L-Asparaginyl-tRNA(Asn) + 2 L-Cysteinyl-tRNA(Cys) + 6 L-Glutaminyl-tRNA(Gln) + 60 Glycyl-tRNA(Gly) + 7 L-Histidyl-tRNA(His) + 17 L-Isoleucyl-tRNA(Ile) + 17 L-Leucyl-tRNA(Leu) + 16 L-Lysine-tRNA (Lys) + 7 L-Methionyl-tRNA (Met) + 11 L-Phenylalanyl-tRNA(Phe) + 18 L-Prolyl-tRNA(Pro) + 15 L-Seryl-tRNA(Ser) + 7 L-Threonyl-tRNA(Thr) + L-Tryptophanyl-tRNA(Trp) + 30 L-Valyl-tRNA(Val) + 12 L-Aspartyl-tRNA(Asp) + 20 L-Glutamyl-tRNA(Glu) → 1290 H+ + 1290 Phosphate + 645 ADP + 645 GDP + 7 tRNA(Tyr) + 31 tRNA(Ala) + 33 tRNA(Arg) + 5 tRNA(Asn) + 2 tRNA(Cys) + 6 tRNA(Gln) + 60 tRNA(Gly) + 7 tRNA(His) + 17 tRNA(Ile) + 17 tRNA(Leu) + 16 tRNA(Lys) + 7 tRNA(Met) + 11 tRNA(Phe) + 18 tRNA(Pro) + 15 tRNA(Ser) + 7 tRNA(Thr) + tRNA(Trp) + 30 tRNA(Val) + 12 tRNA(Asp) + 20 tRNA (Glu) + PAS_chr4_0808_peptide | cytoplasm | - | - | -
r_PAS_chr4_0814_peptide_translation | 574 H2O + 287 ATP + 287 GTP + 7 L-Tyrosyl-tRNA(Tyr) + 18 L-Alanyl-tRNA(Ala) + 4 L-Arginyl-tRNA(Arg) + 8 L-Asparaginyl-tRNA(Asn) + 3 L-Glutaminyl-tRNA(Gln) + 4 Glycyl-tRNA(Gly) + 7 L-Isoleucyl-tRNA(Ile) + 10 L-Leucyl-tRNA(Leu) + 22 L-Lysine-tRNA (Lys) + 3 L-Methionyl-tRNA (Met) + 3 L-Phenylalanyl-tRNA(Phe) + 5 L-Prolyl-tRNA(Pro) + 7 L-Seryl-tRNA(Ser) + 12 L-Threonyl-tRNA(Thr) + 15 L-Valyl-tRNA(Val) + 7 L-Aspartyl-tRNA(Asp) + 8 L-Glutamyl-tRNA(Glu) → 574 H+ + 574 Phosphate + 287 ADP + 287 GDP + 7 tRNA(Tyr) + 18 tRNA(Ala) + 4 tRNA(Arg) + 8 tRNA(Asn) + 3 tRNA(Gln) + 4 tRNA(Gly) + 7 tRNA(Ile) + 10 tRNA(Leu) + 22 tRNA(Lys) + 3 tRNA(Met) + 3 tRNA(Phe) + 5 tRNA(Pro) + 7 tRNA(Ser) + 12 tRNA(Thr) + 15 tRNA(Val) + 7 tRNA(Asp) + 8 tRNA (Glu) + PAS_chr4_0814_peptide | cytoplasm | - | - | -
r_PAS_chr4_0831_peptide_translation | 4762 H2O + 2381 ATP + 2381 GTP + 38 L-Tyrosyl-tRNA(Tyr) + 55 L-Alanyl-tRNA(Ala) + 44 L-Arginyl-tRNA(Arg) + 58 L-Asparaginyl-tRNA(Asn) + 9 L-Cysteinyl-tRNA(Cys) + 50 L-Glutaminyl-tRNA(Gln) + 50 Glycyl-tRNA(Gly) + 31 L-Histidyl-tRNA(His) + 82 L-Isoleucyl-tRNA(Ile) + 127 L-Leucyl-tRNA(Leu) + 90 L-Lysine-tRNA (Lys) + 16 L-Methionyl-tRNA (Met) + 71 L-Phenylalanyl-tRNA(Phe) + 58 L-Prolyl-tRNA(Pro) + 115 L-Seryl-tRNA(Ser) + 77 L-Threonyl-tRNA(Thr) + 12 L-Tryptophanyl-tRNA(Trp) + 73 L-Valyl-tRNA(Val) + 66 L-Aspartyl-tRNA(Asp) + 68 L-Glutamyl-tRNA(Glu) → 4762 H+ + 4762 Phosphate + 2381 ADP + 2381 GDP + 38 tRNA(Tyr) + 55 tRNA(Ala) + 44 tRNA(Arg) + 58 tRNA(Asn) + 9 tRNA(Cys) + 50 tRNA(Gln) + 50 tRNA(Gly) + 31 tRNA(His) + 82 tRNA(Ile) + 127 tRNA(Leu) + 90 tRNA(Lys) + 16 tRNA(Met) + 71 tRNA(Phe) + 58 tRNA(Pro) + 115 tRNA(Ser) + 77 tRNA(Thr) + 12 tRNA(Trp) + 73 tRNA(Val) + 66 tRNA(Asp) + 68 tRNA (Glu) + PAS_chr4_0831_peptide | cytoplasm | - | - | -
r_PAS_chr4_0872_peptide_translation | 646 H2O + 323 ATP + 323 GTP + 2 L-Tyrosyl-tRNA(Tyr) + 6 L-Alanyl-tRNA(Ala) + 21 L-Arginyl-tRNA(Arg) + 6 L-Asparaginyl-tRNA(Asn) + 10 L-Glutaminyl-tRNA(Gln) + 5 Glycyl-tRNA(Gly) + 6 L-Histidyl-tRNA(His) + 10 L-Isoleucyl-tRNA(Ile) + 12 L-Leucyl-tRNA(Leu) + 22 L-Lysine-tRNA (Lys) + 5 L-Methionyl-tRNA (Met) + 2 L-Phenylalanyl-tRNA(Phe) + 4 L-Prolyl-tRNA(Pro) + 12 L-Seryl-tRNA(Ser) + 6 L-Threonyl-tRNA(Thr) + L-Tryptophanyl-tRNA(Trp) + 5 L-Valyl-tRNA(Val) + 11 L-Aspartyl-tRNA(Asp) + 15 L-Glutamyl-tRNA(Glu) → 646 H+ + 646 Phosphate + 323 ADP + 323 GDP + 2 tRNA(Tyr) + 6 tRNA(Ala) + 21 tRNA(Arg) + 6 tRNA(Asn) + 10 tRNA(Gln) + 5 tRNA(Gly) + 6 tRNA(His) + 10 tRNA(Ile) + 12 tRNA(Leu) + 22 tRNA(Lys) + 5 tRNA(Met) + 2 tRNA(Phe) + 4 tRNA(Pro) + 12 tRNA(Ser) + 6 tRNA(Thr) + tRNA(Trp) + 5 tRNA(Val) + 11 tRNA(Asp) + 15 tRNA (Glu) + PAS_chr4_0872_peptide | cytoplasm | - | - | -
r_PAS_chr4_0901_peptide_translation | 1134 H2O + 567 ATP + 567 GTP + 4 L-Tyrosyl-tRNA(Tyr) + 15 L-Alanyl-tRNA(Ala) + 22 L-Arginyl-tRNA(Arg) + 11 L-Asparaginyl-tRNA(Asn) + L-Cysteinyl-tRNA(Cys) + 6 L-Glutaminyl-tRNA(Gln) + 14 Glycyl-tRNA(Gly) + 4 L-Histidyl-tRNA(His) + 16 L-Isoleucyl-tRNA(Ile) + 24 L-Leucyl-tRNA(Leu) + 31 L-Lysine-tRNA (Lys) + 8 L-Methionyl-tRNA (Met) + 14 L-Phenylalanyl-tRNA(Phe) + 8 L-Prolyl-tRNA(Pro) + 26 L-Seryl-tRNA(Ser) + 16 L-Threonyl-tRNA(Thr) + 13 L-Valyl-tRNA(Val) + 22 L-Aspartyl-tRNA(Asp) + 28 L-Glutamyl-tRNA(Glu) → 1134 H+ + 1134 Phosphate + 567 ADP + 567 GDP + 4 tRNA(Tyr) + 15 tRNA(Ala) + 22 tRNA(Arg) + 11 tRNA(Asn) + tRNA(Cys) + 6 tRNA(Gln) + 14 tRNA(Gly) + 4 tRNA(His) + 16 tRNA(Ile) + 24 tRNA(Leu) + 31 tRNA(Lys) + 8 tRNA(Met) + 14 tRNA(Phe) + 8 tRNA(Pro) + 26 tRNA(Ser) + 16 tRNA(Thr) + 13 tRNA(Val) + 22 tRNA(Asp) + 28 tRNA (Glu) + PAS_chr4_0901_peptide | cytoplasm | - | - | -
r_PAS_chr4_0930_peptide_translation | 2974 H2O + 1487 ATP + 1487 GTP + 19 L-Tyrosyl-tRNA(Tyr) + 31 L-Alanyl-tRNA(Ala) + 32 L-Arginyl-tRNA(Arg) + 38 L-Asparaginyl-tRNA(Asn) + 4 L-Cysteinyl-tRNA(Cys) + 34 L-Glutaminyl-tRNA(Gln) + 23 Glycyl-tRNA(Gly) + 15 L-Histidyl-tRNA(His) + 46 L-Isoleucyl-tRNA(Ile) + 73 L-Leucyl-tRNA(Leu) + 72 L-Lysine-tRNA (Lys) + 8 L-Methionyl-tRNA (Met) + 36 L-Phenylalanyl-tRNA(Phe) + 33 L-Prolyl-tRNA(Pro) + 60 L-Seryl-tRNA(Ser) + 39 L-Threonyl-tRNA(Thr) + 5 L-Tryptophanyl-tRNA(Trp) + 47 L-Valyl-tRNA(Val) + 60 L-Aspartyl-tRNA(Asp) + 68 L-Glutamyl-tRNA(Glu) → 2974 H+ + 2974 Phosphate + 1487 ADP + 1487 GDP + 19 tRNA(Tyr) + 31 tRNA(Ala) + 32 tRNA(Arg) + 38 tRNA(Asn) + 4 tRNA(Cys) + 34 tRNA(Gln) + 23 tRNA(Gly) + 15 tRNA(His) + 46 tRNA(Ile) + 73 tRNA(Leu) + 72 tRNA(Lys) + 8 tRNA(Met) + 36 tRNA(Phe) + 33 tRNA(Pro) + 60 tRNA(Ser) + 39 tRNA(Thr) + 5 tRNA(Trp) + 47 tRNA(Val) + 60 tRNA(Asp) + 68 tRNA (Glu) + PAS_chr4_0930_peptide | cytoplasm | - | - | -